One subsystem of KBase model GCF_000013365.1, a genome-scale metabolic model of Rhodopseudomonas palustris HaA2: 3 reactions and 4 genes.
The model file names no subsystems; reactions are grouped by the subsystem or pathway that their identifiers have in BiGG, VMH, KEGG or MetaCyc, so a group may be only a fragment of its pathway.

reaction | equation | compartment | EC | gene rule | PMID
(R)-3-Hydroxybutanoate:NAD+ oxidoreductase | NAD + (R)-3-Hydroxybutanoate <-> NADH + H+ + Acetoacetate | cytosol | 1.1.1.30 | RPB_RS07090 | -
succinyl-CoA:acetoacetate CoA-transferase | Succinyl-CoA + Acetoacetate <-> Succinate + Acetoacetyl-CoA | cytosol | 2.8.3.5 | RPB_RS07350 or RPB_RS07345 | -
(S)-3-hydroxy-3-methylglutaryl-CoA acetoacetate-lyase (acetyl-CoA-forming) | HMG-CoA <-> Acetyl-CoA + Acetoacetate | cytosol | 4.1.3.4 | RPB_RS14785 | -

Genes: RPB_RS07350, RPB_RS07345, RPB_RS07090, RPB_RS14785

Subsystem: Synthesis and degradation of ketone bodies